Transport of unknown mechanism in an organism or community that the file does not name
Subsystem of SRR9222247.asm1 (Gibbons-Lab/2021_microbiome_course_data), a genome-scale metabolic model of an organism or community that the file does not name. It holds 6 reactions and 1 gene.
The model file names no subsystems; reactions are grouped by the subsystem or pathway that their identifiers have in BiGG, VMH, KEGG or MetaCyc, so a group may be only a fragment of its pathway.

1. Release of biotin across the basolatral membrane
   Biotin [cytosol] ⇌ Biotin [extracellular space]
   Genes: k79_19_56

2. DH23t
   2,3-Dihydroxybenzoate [cytosol] + H+ [cytosol] → 2,3-dihydroxybenzoate [extracellular space]

3. HAMt
   Hydroxylamine [extracellular space] → Hydroxylamine [cytosol]

4. IBTOLt
   Isobutanol [cytosol] → Isobutanol [extracellular space]

5. Transport of (R)-Pantothenate
   (R)-Pantothenate [extracellular space] ⇌ (R)-Pantothenate [cytosol]

6. Thiamine transprot (passive - red blood cell)
   Thiamin [extracellular space] ⇌ Thiamin [cytosol]